# Cardiolipin Biosynthesis CL(i-13:0/i-12:0/a-25:0/a-15:0)[rac] (SMP0376730)

Organism: Homo sapiens
Category: Metabolite Pathway / Metabolic

## Description
Cardiolipin (CL) is an important component of the inner mitochondrial membrane where it constitutes about 20% of the total lipid composition. It is essential for the optimal function of numerous enzymes that are involved in mitochondrial energy metabolism (Wikipedia). Cardiolipin biosynthesis occurs mainly in the mitochondria, but there also exists an alternative synthesis route for CDP-diacylglycerol that takes place in the endoplasmic reticulum. This second route may supplement this pathway. All membrane-localized enzymes are coloured dark green in the image. First, dihydroxyacetone phosphate (or glycerone phosphate) from glycolysis is used by the cytosolic enzyme glycerol-3-phosphate dehydrogenase [NAD(+)] to synthesize sn-glycerol 3-phosphate. Second, the mitochondrial outer membrane enzyme glycerol-3-phosphate acyltransferase esterifies an acyl-group to the sn-1 position of sn-glycerol 3-phosphate to form 1-acyl-sn-glycerol 3-phosphate (lysophosphatidic acid or LPA). Third, the enzyme 1-acyl-sn-glycerol-3-phosphate acyltransferase converts LPA into phosphatidic acid (PA or 1,2-diacyl-sn-glycerol 3-phosphate) by esterifying an acyl-group to the sn-2 position of the glycerol backbone. PA is then transferred to the inner mitochondrial membrane to continue cardiolipin synthesis. Fourth, magnesium-dependent phosphatidate cytidylyltransferase catalyzes the conversion of PA into CDP-diacylglycerol. Fifth, CDP-diacylglycerol--glycerol-3-phosphate 3-phosphatidyltransferase synthesizes phosphatidylglycerophosphate (PGP). Sixth, phosphatidylglycerophosphatase and protein-tyrosine phosphatase dephosphorylates PGP to form phosphatidylglycerol (PG). Last, cardiolipin synthase catalyzes the synthesis of cardiolipin by transferring a phosphatidyl group from a second CDP-diacylglycerol to PG. It requires a divalent metal cation cofactor.

## Reactions among these elements
1. Dihydroxyacetone phosphate + NADH => Glycerol 3-phosphate + NAD; catalyst: Glycerol-3-phosphate dehydrogenase [NAD(+)], cytoplasmic (GPD1)
2. Isotridecanoyl-CoA + Glycerol 3-phosphate => Coenzyme A + LysoPA(i-13:0/0:0); catalyst: Glycerol-3-phosphate acyltransferase (GPAM)
3. LysoPA(i-13:0/0:0) + Isododecanoyl-CoA => PA(i-13:0/i-12:0) + Coenzyme A; catalyst: 1-Acyl-sn-glycerol-3-phosphate acyltransferase epsilon (AGPAT5)
4. Cytidine triphosphate + PA(i-13:0/i-12:0) => Pyrophosphate + CDP-DG(i-13:0/i-12:0); catalyst: Phosphatidate cytidylyltransferase 2 (CDS2)
5. CDP-DG(i-13:0/i-12:0) + Glycerol 3-phosphate => PGP(i-13:0/i-12:0) + Cytidine monophosphate; catalyst: CDP-diacylglycerol--glycerol-3-phosphate 3-phosphatidyltransferase, mitochondrial (PGS1)

## Proteins
Glycerol-3-phosphate dehydrogenase [NAD(+)], cytoplasmic (GPD1, P21695); 1-Acyl-sn-glycerol-3-phosphate acyltransferase epsilon (AGPAT5, Q9NUQ2); Phosphatidate cytidylyltransferase 2 (CDS2, O95674); CDP-diacylglycerol--glycerol-3-phosphate 3-phosphatidyltransferase, mitochondrial (PGS1, Q32NB8); Phosphatidylglycerophosphatase and protein-tyrosine phosphatase 1 (PTPMT1, Q8WUK0); Cardiolipin synthase (CRLS1, Q9UJA2); Glycerol-3-phosphate acyltransferase

## Genes in the diagram
GPAM

## Metabolites
CDP-DG(a-25:0/a-15:0); CDP-DG(i-13:0/i-12:0); Coenzyme A; Cytidine monophosphate; Cytidine triphosphate; Dihydroxyacetone phosphate; Glycerol 3-phosphate; Hydrogen Ion; Isododecanoyl-CoA; Isotridecanoyl-CoA; LysoPA(i-13:0/0:0); NAD; NADH; PA(i-13:0/i-12:0); PG(16:0/16:0); PGP(i-13:0/i-12:0); Phosphate; Pyrophosphate; Water

## References
PMID 16678169, PMID 21173190, PMID 22409430, PMID 16460752, PMID 24549054, PMID 7772607, PMID 14702039, PMID 17974005